Glutathione metabolism in Vibrio fluvialis
Subsystem of 676.375 (emmamglass/ProbioticsAndWomensHealth), a genome-scale metabolic model of Vibrio fluvialis. It holds 9 reactions and 13 genes.
The model file names no subsystems; reactions are grouped by the subsystem or pathway that their identifiers have in BiGG, VMH, KEGG or MetaCyc, so a group may be only a fragment of its pathway.
Gene identifiers with a prefix, such as vch:VCA0558, appear to be sequence matches in KEGG and can belong to other species.

- R-S-Glutathione + H2O <-> R-S-Cysteinylglycine + L-Glutamate in the cytosol. (5-Glutamyl)-peptide:amino-acid 5-glutamyltransferase (EC 2.3.2.2), encoded by vch:VCA0558 or vfl:AL536_19850.
- H2O + GSH <-> L-Glutamate + Cys-Gly in the cytosol. Glutathione Gamma-Glutamylaminopeptidase (EC 2.3.2.2, 3.4.19.13), encoded by vch:VCA0558 or vfl:AL536_19850.
- ATP + L-Glutamate + L-Cysteine -> gamma-Glutamylcysteine + ADP + Phosphate + H+ in the cytosol. Gamma-Glutamylcysteine Synthetase (EC 6.3.2.2), encoded by vfl:AL536_18025.
- ATP + Glycine + gamma-Glutamylcysteine -> ADP + Phosphate + GSH + H+ in the cytosol. Glutathione Synthase (EC 6.3.2.3), encoded by vfl:AL536_18430.
- L-Amino acid + GSH <-> (5-L-Glutamyl)-L-amino acid + Cys-Gly in the cytosol. Glutathione:L-Amino-Acid 5-Glutamyltransferase (EC 2.3.2.2), encoded by vch:VCA0558 or vfl:AL536_19850.
- H2O + Cys-Gly <-> Glycine + L-Cysteine in the cytosol. L-cysteinylglycine dipeptidase (EC 3.4.11.1, 3.4.11.2, 3.4.11.23), encoded by vfl:AL536_17120 or tid:Thein_1728 or nco:AAW31_09975 or vfl:AL536_13675 or vfl:AL536_09010 or vfl:AL536_07730.
- H2O + R-S-Cysteinylglycine <-> R-S-Alanine + Glycine in the cytosol. Cytosol Aminopeptidase (EC 3.4.11.1, 3.4.11.2, 3.4.11.23), encoded by vfl:AL536_17120 or tid:Thein_1728 or nco:AAW31_09975 or vfl:AL536_13675 or vfl:AL536_09010 or vfl:AL536_07730.
- Oxidized glutathione + NADPH + H+ <-> NADP + 2 GSH in the cytosol. Glutathione Reductase (Nadph) (EC 1.6.4.2, 1.8.1.7), encoded by vfl:AL536_19895.
- NADP + Isocitrate -> NADPH + CO2 + 2-Oxoglutarate in the cytosol. Isocitrate Dehydrogenase (Nadp+) (EC 1.1.1.42), encoded by vfl:AL536_12035 or blep:AL038_06875.

Genes: vch:VCA0558, vfl:AL536_19850, vfl:AL536_17120, tid:Thein_1728, nco:AAW31_09975, vfl:AL536_13675, vfl:AL536_09010, vfl:AL536_07730, vfl:AL536_18025, vfl:AL536_12035, blep:AL038_06875, vfl:AL536_19895, vfl:AL536_18430